Glycerophospholipid metabolism in Clostridium clostridioforme 90A7 (part 1 of 2)
Subsystem of AGORA2 Clostridium clostridioforme 90A7, a genome-scale metabolic model of Clostridium clostridioforme 90A7, version 2.01. It holds 167 reactions and 64 genes.

- 1-Alkenyl-2-acylglycerol + CDPcholine <-> Choline plasmalogen + CMP + H+ in the cytosol. CDPcholine:1-alkenyl-2-acylglycerol cholinephosphotransferase, encoded by WP_002574388.1.
- 14-methyl-hexa-decanoyl-ACP + CoA <-> acyl carrier protein + fa12coa,Anteiso-C17:0 CoA Anteisoheptadecanoyl-CoA in the cytosol. 14-methyl-hexa-decanoyl-ACP[acyl-carrier-protein] transferase (EC 2.3.1.180), encoded by WP_002592522.1 or HMPREF1082_RS28075.
- 2-methylbutanoyl-CoA(4-) + acyl carrier protein <-> 2-methylbutanoyl-ACP,2-methylbutyryl-ACP + CoA in the cytosol. 2-methylbutanoyl-CoA[acyl-carrier-protein] transferase (EC 2.3.1.180), encoded by HMPREF1082_RS28075 or WP_002592522.1.
- 12-methyl-tetra-decanoyl-ACP + CoA <-> acyl carrier protein + fa4coa,Anteiso-C15:0 CoA Anteisopentadecanoyl-CoA in the cytosol. 12-methyl-tetra-decanoyl-ACP[acyl-carrier-protein] transferase (EC 2.3.1.180), encoded by HMPREF1082_RS28075 or WP_002592522.1.
- acyl carrier protein + isobutyryl-CoA(4-) <-> 2-methylpropionyl-ACP,isobutyryl-ACP + CoA in the cytosol. 2-methylpropionyl-CoA[acyl-carrier-protein] transferase (EC 2.3.1.180), encoded by HMPREF1082_RS28075 or WP_002592522.1.
- 14-methyl-pentadecanoyl-ACP + CoA <-> acyl carrier protein + fa6coa,Iso-C16:0 CoA Isohexadecanoyl-CoA in the cytosol. 14-methyl-pentadecanoyl-ACP[acyl-carrier-protein] transferase (EC 2.3.1.180), encoded by HMPREF1082_RS28075 or WP_002592522.1.
- 15-methyl-hexa-decanoyl-ACP + CoA <-> acyl carrier protein + fa11coa, Iso-C17:0 CoA Isoheptadecanoyl-CoA in the cytosol. 15-methyl-hexa-decanoyl-ACP[acyl-carrier-protein] transferase (EC 2.3.1.180), encoded by WP_002592522.1 or HMPREF1082_RS28075.
- 13-methyl-tetra-decanoyl-ACP + CoA <-> acyl carrier protein + fa3coa,Iso-C15:0 CoA Isopentadecanoyl-CoA in the cytosol. 13-methyl-tetra-decanoyl-ACP[acyl-carrier-protein] transferase (EC 2.3.1.180), encoded by HMPREF1082_RS28075 or WP_002592522.1.
- 12-methyl-tridecanoyl-ACP + CoA <-> acyl carrier protein + fa1coa,Iso-C14:0 CoA Isotetradecanoyl-CoA in the cytosol. 12-methyl-tridecanoyl-ACP[acyl-carrier-protein] transferase (EC 2.3.1.180), encoded by HMPREF1082_RS28075 or WP_002592522.1.
- acyl carrier protein + Isovaleryl-CoA <-> 3-methylbutanoyl-ACP,isovaleryl-ACP + CoA in the cytosol. 3-methylbutanoyl-CoA[acyl-carrier-protein] transferase (EC 2.3.1.180), encoded by WP_002592522.1 or HMPREF1082_RS28075.
- CoA + Palmitoyl-ACP (n-C16:0ACP) <-> acyl carrier protein + Palmitoyl-CoA (n-C16:0CoA) in the cytosol. hexadecanoyl-ACP[acyl-carrier-protein] transferase (EC 2.3.1.180), encoded by HMPREF1082_RS28075 or WP_002592522.1.
- CoA + Octadecanoyl-ACP (n-C18:0ACP) <-> acyl carrier protein + Stearoyl-CoA (n-C18:0CoA) in the cytosol. stearyl-ACP[acyl-carrier-protein] transferase (EC 2.3.1.180), encoded by HMPREF1082_RS28075 or WP_002592522.1.
- CoA + Myristoyl-ACP (n-C14:0ACP) <-> acyl carrier protein + Tetradecanoyl-CoA (n-C14:0CoA) in the cytosol. tetradecanoyl-ACP[acyl-carrier-protein] transferase (EC 2.3.1.180), encoded by WP_002592522.1 or HMPREF1082_RS28075.
- 1-tetradecanoyl-sn-glycerol 3-phosphate + Tetradecanoyl-CoA (n-C14:0CoA) -> CoA + 1,2-ditetradecanoyl-sn-glycerol 3-phosphate in the cytosol. myristoyl-1-acylglycerol-3-phosphate O-acyltransferase (EC 2.3.1.51), encoded by HMPREF1082_RS26315 or HMPREF1082_RS27700.
- CTP + H+ + 1,2-ditetradecanoyl-sn-glycerol 3-phosphate -> CDP-1,2-ditetradecanoylglycerol + Diphosphate in the cytosol. CDP-diacylglycerol synthetase (n-C14:0) (EC 2.7.7.41), encoded by WP_002564423.1 or HMPREF1082_RS22355.
- CDP-1,2-ditetradecanoylglycerol + Glycerol 3-phosphate -> CMP + H+ + Phosphatidylglycerophosphate (ditetradecanoyl, n-C14:0) in the cytosol. Phosphatidylglycerol synthase (n-C14:0) (EC 2.7.8.5), encoded by HMPREF1082_RS02590 or WP_002589476.1 or HMPREF1082_RS20695 or WP_002567517.1.
- CDP-1,2-ditetradecanoylglycerol + L-serine -> CMP + H+ + phosphatidylserine (ditetradecanoyl, n-C14:0) in the cytosol. Phosphatidylserine syntase (n-C14:0) (EC 2.7.8.8), encoded by HMPREF1082_RS04795.
- H+ + phosphatidylserine (ditetradecanoyl, n-C14:0) -> CO2 + phosphatidylethanolamine (ditetradecanoyl, n-C14:0) in the cytosol. Phosphatidylserine decarboxylase (n-C14:0) (EC 4.1.1.65), encoded by HMPREF1082_RS04790 or WP_002589735.1.
- 1-octadecanoyl-sn-glycerol 3-phosphate + Stearoyl-CoA (n-C18:0CoA) -> CoA + 1,2-dioctadecanoyl-sn-glycerol 3-phosphate in the cytosol. stearoyl-1-acylglycerol-3-phosphate O-acyltransferase (EC 2.3.1.51), encoded by HMPREF1082_RS27700 or HMPREF1082_RS26315.
- CTP + H+ + 1,2-dioctadecanoyl-sn-glycerol 3-phosphate -> CDP-1,2-dioctadecanoylglycerol + Diphosphate in the cytosol. CDP-diacylglycerol synthetase (n-C18:0) (EC 2.7.7.41), encoded by HMPREF1082_RS22355 or WP_002564423.1.
- CDP-1,2-dioctadecanoylglycerol + Glycerol 3-phosphate -> CMP + H+ + Phosphatidylglycerophosphate (dioctadecanoyl, n-C18:0) in the cytosol. Phosphatidylglycerol synthase (n-C18:0) (EC 2.7.8.5), encoded by WP_002567517.1 or HMPREF1082_RS20695 or HMPREF1082_RS02590 or WP_002589476.1.
- H2O + Phosphatidylglycerophosphate (dioctadecanoyl, n-C18:0) -> Phosphatidylglycerol (dioctadecanoyl, n-C18:0) + phosphate in the cytosol. phosphatidylglycerol phosphate phosphatase (n-C18:0) (EC 3.1.3.27), no gene assigned.
- 2 Phosphatidylglycerol (dioctadecanoyl, n-C18:0) <-> cardiolipin (tetraoctadecanoyl, n-C18:0) + Glycerol in the cytosol. stearoyl-cardiolipin synthase (EC 2.7.8.-), encoded by HMPREF1082_RS23110 or HMPREF1082_RS26325.
- 2 Phosphatidylglycerol (ditetradecanoyl, n-C14:0) <-> cardiolipin (tetratetradecanoyl, n-C14:0) + Glycerol in the cytosol. myristoyl-cardiolipin synthase (EC 2.7.8.-), encoded by HMPREF1082_RS26325 or HMPREF1082_RS23110.
- 2 Phosphatidylglycerol (dihexadecanoyl, n-C16:0) <-> cardiolipin (tetrahexadecanoyl, n-C16:0) + Glycerol in the cytosol. palmitoyl-cardiolipin synthase (EC 2.7.8.-), encoded by HMPREF1082_RS23110 or HMPREF1082_RS26325.
- 2 Phosphatidylglycerol (12-methyl-tetradecanoyl, anteiso-C15) <-> cardiolipin (12-methyl-tetradecanoyl, anteiso-C15) + Glycerol in the cytosol. anteisopentadecanoyl-cardiolipin synthase (EC 2.7.8.-), encoded by HMPREF1082_RS26325 or HMPREF1082_RS23110.
- 2 Phosphatidylglycerol (14-methyl-hexadecanoyl, anteiso-C17) <-> cardiolipin (14-methyl-hexadecanoyl, anteiso-C17) + Glycerol in the cytosol. anteisoheptadecanoyl-cardiolipin synthase (EC 2.7.8.-), encoded by HMPREF1082_RS26325 or HMPREF1082_RS23110.
- 2 Phosphatidylglycerol (12-methyltridecanoyl, iso-C14) <-> cardiolipin (12-methyl-tridecanoyl, iso-C14) + Glycerol in the cytosol. isotetradecanoyl-cardiolipin synthase (EC 2.7.8.-), encoded by HMPREF1082_RS26325 or HMPREF1082_RS23110.
- 2 Phosphatidylglycerol (13-methyltetradecanoyl, iso-C15) <-> cardiolipin (13-methyl-tetradecanoyl, iso-C15) + Glycerol in the cytosol. isopentadecanoyl-cardiolipin synthase (EC 2.7.8.-), encoded by HMPREF1082_RS26325 or HMPREF1082_RS23110.
- 2 Phosphatidylglycerol (14-methylpentadecanoyl, iso-C16) <-> cardiolipin (14-methyl-pentadecanoyl, iso-C16) + Glycerol in the cytosol. isohexadecanoyl-cardiolipin synthase (EC 2.7.8.-), encoded by HMPREF1082_RS26325 or HMPREF1082_RS23110.
- 2 Phosphatidylglycerol (15-methyl-hexadecanoyl, iso-C17) <-> cardiolipin (15-methyl-hexadecanoyl, iso-C17) + Glycerol in the cytosol. isoheptadecanoyl-cardiolipin synthase (EC 2.7.8.-), encoded by HMPREF1082_RS23110 or HMPREF1082_RS26325.
- Glycerol + NAD+ -> glycerone + H+ + NADH in the cytosol. Glycerol dehydrogenase (EC 1.1.1.6), encoded by (WP_002589283.1 or HMPREF1082_RS09905 or HMPREF1082_RS00665 or HMPREF1082_RS06475 or HMPREF1082_RS27030) or (HMPREF1082_RS27030 or HMPREF1082_RS06475 or HMPREF1082_RS09905 or HMPREF1082_RS00665 or WP_002589283.1).
- ATP + glycerone -> ADP + Dihydroxyacetone phosphate + H+ in the cytosol. dihydroxyacetone kinase (EC 2.7.1.29), encoded by HMPREF1082_RS01510 or HMPREF1082_RS01515 or (HMPREF1082_RS25280 or HMPREF1082_RS10260).
- Glycerol 3-phosphate + NAD+ <-> Dihydroxyacetone phosphate + H+ + NADH in the cytosol. Glycerol-3-Phosphate Dehydrogenase (NAD) (EC 1.1.1.94), encoded by HMPREF1082_RS20610 or HMPREF1082_RS20610.
- Acyl coenzyme A + Dihydroxyacetone phosphate <-> 1-acylglycerone 3-phosphate(2-) + CoA + H+ in the cytosol. Acyl-CoA:glycerone-phosphate O-acyltransferase, encoded by WP_002591474.1 or HMPREF1082_RS18210.
- ATP + Glycerol -> ADP + Glycerol 3-phosphate + H+ in the cytosol. Glycerol Kinase (EC 2.7.1.30), encoded by WP_002578032.1 or HMPREF1082_RS05150 or WP_002569415.1 or HMPREF1082_RS08340.
- Dodecanoyl-ACP (n-C12:0ACP) + Glycerol 3-phosphate -> 1-acyl-sn-glycerol 3-phosphate(2-) + acyl carrier protein in the cytosol. glycerol-3-phosphate acyltransferase (C12:0) (EC 2.3.1.15), encoded by HMPREF1082_RS21885 and HMPREF1082_RS20605.
- 1-acyl-sn-glycerol 3-phosphate(2-) + Dodecanoyl-ACP (n-C12:0ACP) -> acyl carrier protein + 1,2-didodecanoyl-sn-glycerol 3-phosphate in the cytosol. 1-tetradecanoyl-sn-glycerol 3-phosphate O-acyltransferase (n-C12:0) (EC 2.3.1.51), encoded by HMPREF1082_RS27700 or HMPREF1082_RS26315.
- CTP + H+ + 1,2-didodecanoyl-sn-glycerol 3-phosphate -> CDP-1,2-didodecanoylglycerol + Diphosphate in the cytosol. CDP-diacylglycerol synthetase (n-C12:0) (EC 2.7.7.41), encoded by WP_002564423.1 or HMPREF1082_RS22355.
- CDP-1,2-didodecanoylglycerol + Glycerol 3-phosphate -> CMP + H+ + Phosphatidylglycerophosphate (didodecanoyl, n-C12:0) in the cytosol. Phosphatidylglycerol synthase (n-C12:0) (EC 2.7.8.5), encoded by HMPREF1082_RS02590 or WP_002589476.1 or HMPREF1082_RS20695 or WP_002567517.1.
- CDP-1,2-didodecanoylglycerol + L-serine -> CMP + H+ + phosphatidylserine (didodecanoyl, n-C12:0) in the cytosol. Phosphatidylserine syntase (n-C12:0) (EC 2.7.8.8), encoded by HMPREF1082_RS04795.
- H+ + phosphatidylserine (didodecanoyl, n-C12:0) -> CO2 + phosphatidylethanolamine (didodecanoyl, n-C12:0) in the cytosol. Phosphatidylserine decarboxylase (n-C12:0) (EC 4.1.1.65), encoded by WP_002589735.1 or HMPREF1082_RS04790.
- 1-acyl-sn-glycerol 3-phosphate(2-) + H2O -> laurate + Glycerol 3-phosphate + H+ in the cytosol. Lysophospholipase L1 (2-acylglycerophosphotidate, n-C12:0) (EC 3.1.1.5), encoded by WP_002590753.1 or HMPREF1082_RS13485.
- Glycerol 3-phosphate + Myristoyl-ACP (n-C14:0ACP) -> 1-tetradecanoyl-sn-glycerol 3-phosphate + acyl carrier protein in the cytosol. glycerol-3-phosphate acyltransferase (C14:0) (EC 2.3.1.15), encoded by HMPREF1082_RS20605 and HMPREF1082_RS21885.
- 1-tetradecanoyl-sn-glycerol 3-phosphate + Myristoyl-ACP (n-C14:0ACP) -> acyl carrier protein + 1,2-ditetradecanoyl-sn-glycerol 3-phosphate in the cytosol. 1-tetradecanoyl-sn-glycerol 3-phosphate O-acyltransferase (n-C14:0) (EC 2.3.1.51), encoded by HMPREF1082_RS27700 or HMPREF1082_RS26315.
- 1-tetradecanoyl-sn-glycerol 3-phosphate + H2O -> Glycerol 3-phosphate + H+ + tetradecanoate (n-C14:0) in the cytosol. Lysophospholipase L1 (2-acylglycerophosphotidate, n-C14:0) (EC 3.1.1.5), encoded by WP_002590753.1 or HMPREF1082_RS13485.
- Glycerol 3-phosphate + cis-tetradec-7-enoyl-[acyl-carrier protein] (n-C14:1) -> 1-tetradec-7-enoyl-sn-glycerol 3-phosphate + acyl carrier protein in the cytosol. glycerol-3-phosphate acyltransferase (C14:1) (EC 2.3.1.15), encoded by HMPREF1082_RS20605 and HMPREF1082_RS21885.
- 1-tetradec-7-enoyl-sn-glycerol 3-phosphate + cis-tetradec-7-enoyl-[acyl-carrier protein] (n-C14:1) -> acyl carrier protein + 1,2-ditetradec-7-enoyl-sn-glycerol 3-phosphate in the cytosol. 1-tetradec-7-enoyl-sn-glycerol 3-phosphate O-acyltransferase (n-C14:1) (EC 2.3.1.51), encoded by HMPREF1082_RS26315 or HMPREF1082_RS27700.
- CTP + H+ + 1,2-ditetradec-7-enoyl-sn-glycerol 3-phosphate -> CDP-1,2-ditetradec-7-enoylglycerol + Diphosphate in the cytosol. CDP-diacylglycerol synthetase (n-C14:1) (EC 2.7.7.41), encoded by HMPREF1082_RS22355 or WP_002564423.1.
- CDP-1,2-ditetradec-7-enoylglycerol + Glycerol 3-phosphate -> CMP + H+ + Phosphatidylglycerophosphate (ditetradec-7-enoyl, n-C14:1) in the cytosol. Phosphatidylglycerol synthase (n-C14:1) (EC 2.7.8.5), encoded by WP_002567517.1 or HMPREF1082_RS20695 or WP_002589476.1 or HMPREF1082_RS02590.
- CDP-1,2-ditetradec-7-enoylglycerol + L-serine -> CMP + H+ + phosphatidylserine (ditetradec-7-enoyl, n-C14:1) in the cytosol. Phosphatidylserine syntase (n-C14:1) (EC 2.7.8.8), encoded by HMPREF1082_RS04795.
- H+ + phosphatidylserine (ditetradec-7-enoyl, n-C14:1) -> CO2 + phosphatidylethanolamine (ditetradec-7-enoyl, n-C14:1) in the cytosol. Phosphatidylserine decarboxylase (n-C14:1) (EC 4.1.1.65), encoded by HMPREF1082_RS04790 or WP_002589735.1.
- 1-tetradec-7-enoyl-sn-glycerol 3-phosphate + H2O -> Glycerol 3-phosphate + H+ + tetradecenoate (n-C14:1) in the cytosol. Lysophospholipase L1 (2-acylglycerophosphotidate, n-C14:1) (EC 3.1.1.5), encoded by HMPREF1082_RS13485 or WP_002590753.1.
- Glycerol 3-phosphate + Palmitoyl-ACP (n-C16:0ACP) -> 1-hexadecanoyl-sn-glycerol 3-phosphate + acyl carrier protein in the cytosol. glycerol-3-phosphate acyltransferase (C16:0) (EC 2.3.1.15), encoded by HMPREF1082_RS20605 and HMPREF1082_RS21885.
- 1-hexadecanoyl-sn-glycerol 3-phosphate + Palmitoyl-CoA (n-C16:0CoA) -> CoA + 1,2-dihexadecanoyl-sn-glycerol 3-phosphate in the cytosol. palmitoyl-1-acylglycerol-3-phosphate O-acyltransferase (EC 2.3.1.51), encoded by HMPREF1082_RS26315 or HMPREF1082_RS27700.
- CTP + H+ + 1,2-dihexadecanoyl-sn-glycerol 3-phosphate -> CDP-1,2-dihexadecanoylglycerol + Diphosphate in the cytosol. CDP-diacylglycerol synthetase (n-C16:0) (EC 2.7.7.41), encoded by WP_002564423.1 or HMPREF1082_RS22355.
- CDP-1,2-dihexadecanoylglycerol + Glycerol 3-phosphate -> CMP + H+ + Phosphatidylglycerophosphate (dihexadecanoyl, n-C16:0) in the cytosol. Phosphatidylglycerol synthase (n-C16:0) (EC 2.7.8.5), encoded by HMPREF1082_RS02590 or WP_002589476.1 or HMPREF1082_RS20695 or WP_002567517.1.
- CDP-1,2-dihexadecanoylglycerol + L-serine -> CMP + H+ + phosphatidylserine (dihexadecanoyl, n-C16:0) in the cytosol. Phosphatidylserine syntase (n-C16:0) (EC 2.7.8.8), encoded by HMPREF1082_RS04795.
- H+ + phosphatidylserine (dihexadecanoyl, n-C16:0) -> CO2 + phosphatidylethanolamine (dihexadecanoyl, n-C16:0) in the cytosol. Phosphatidylserine decarboxylase (n-C16:0) (EC 4.1.1.65), encoded by WP_002589735.1 or HMPREF1082_RS04790.
- 1-hexadecanoyl-sn-glycerol 3-phosphate + Palmitoyl-ACP (n-C16:0ACP) -> acyl carrier protein + 1,2-dihexadecanoyl-sn-glycerol 3-phosphate in the cytosol. 1-hexadecanoyl-sn-glycerol 3-phosphate O-acyltransferase (n-C16:0) (EC 2.3.1.51), encoded by HMPREF1082_RS26315 or HMPREF1082_RS27700.
- 1-hexadecanoyl-sn-glycerol 3-phosphate + H2O -> Glycerol 3-phosphate + H+ + Hexadecanoate (n-C16:0) in the cytosol. Lysophospholipase L1 (2-acylglycerophosphotidate, n-C16:0) (EC 3.1.1.5), encoded by WP_002590753.1 or HMPREF1082_RS13485.
- Glycerol 3-phosphate + cis-hexadec-9-enoyl-[acyl-carrier protein] (n-C16:1) -> 1-hexadec-9-enoyl-sn-glycerol 3-phosphate + acyl carrier protein in the cytosol. glycerol-3-phosphate acyltransferase (C16:1) (EC 2.3.1.15), encoded by HMPREF1082_RS21885 and HMPREF1082_RS20605.
- 1-hexadec-9-enoyl-sn-glycerol 3-phosphate + cis-hexadec-9-enoyl-[acyl-carrier protein] (n-C16:1) -> acyl carrier protein + 1,2-dihexadec-9-enoyl-sn-glycerol 3-phosphate in the cytosol. 1-hexadec-7-enoyl-sn-glycerol 3-phosphate O-acyltransferase (n-C16:1) (EC 2.3.1.51), encoded by HMPREF1082_RS27700 or HMPREF1082_RS26315.
- CTP + H+ + 1,2-dihexadec-9-enoyl-sn-glycerol 3-phosphate -> CDP-1,2-dihexadec-9-enoylglycerol + Diphosphate in the cytosol. CDP-diacylglycerol synthetase (n-C16:1) (EC 2.7.7.41), encoded by WP_002564423.1 or HMPREF1082_RS22355.
- CDP-1,2-dihexadec-9-enoylglycerol + Glycerol 3-phosphate -> CMP + H+ + Phosphatidylglycerophosphate (dihexadec-9-enoyl, n-C16:1) in the cytosol. Phosphatidylglycerol synthase (n-C16:1) (EC 2.7.8.5), encoded by HMPREF1082_RS02590 or WP_002589476.1 or WP_002567517.1 or HMPREF1082_RS20695.
- CDP-1,2-dihexadec-9-enoylglycerol + L-serine -> CMP + H+ + phosphatidylserine (dihexadec-9-enoyl, n-C16:1) in the cytosol. Phosphatidylserine syntase (n-C16:1) (EC 2.7.8.8), encoded by HMPREF1082_RS04795.
- H+ + phosphatidylserine (dihexadec-9-enoyl, n-C16:1) -> CO2 + phosphatidylethanolamine (dihexadec-9enoyl, n-C16:1) in the cytosol. Phosphatidylserine decarboxylase (n-C16:1) (EC 4.1.1.65), encoded by HMPREF1082_RS04790 or WP_002589735.1.
- 1-hexadec-9-enoyl-sn-glycerol 3-phosphate + H2O -> Glycerol 3-phosphate + H+ + Hexadecenoate (n-C16:1) in the cytosol. Lysophospholipase L1 (2-acylglycerophosphotidate, n-C16:1) (EC 3.1.1.5), encoded by HMPREF1082_RS13485 or WP_002590753.1.
- Glycerol 3-phosphate + Octadecanoyl-ACP (n-C18:0ACP) -> 1-octadecanoyl-sn-glycerol 3-phosphate + acyl carrier protein in the cytosol. glycerol-3-phosphate acyltransferase (C18:0) (EC 2.3.1.15), encoded by HMPREF1082_RS21885 and HMPREF1082_RS20605.
- 1-octadecanoyl-sn-glycerol 3-phosphate + Octadecanoyl-ACP (n-C18:0ACP) -> acyl carrier protein + 1,2-dioctadecanoyl-sn-glycerol 3-phosphate in the cytosol. 1-octadecanoyl-sn-glycerol 3-phosphate O-acyltransferase (n-C18:0) (EC 2.3.1.51), encoded by HMPREF1082_RS26315 or HMPREF1082_RS27700.
- 1-octadecanoyl-sn-glycerol 3-phosphate + H2O -> Glycerol 3-phosphate + H+ + octadecanoate (n-C18:0) in the cytosol. Lysophospholipase L1 (2-acylglycerophosphotidate, n-C18:0) (EC 3.1.1.5), encoded by HMPREF1082_RS13485 or WP_002590753.1.
- Glycerol 3-phosphate + cis-octadec-11-enoyl-[acyl-carrier protein] (n-C18:1) -> 1-octadec-11-enoyl-sn-glycerol 3-phosphate + acyl carrier protein in the cytosol. glycerol-3-phosphate acyltransferase (C18:1) (EC 2.3.1.15), encoded by HMPREF1082_RS20605 and HMPREF1082_RS21885.
- 1-octadec-11-enoyl-sn-glycerol 3-phosphate + cis-octadec-11-enoyl-[acyl-carrier protein] (n-C18:1) -> acyl carrier protein + 1,2-dioctadec-11-enoyl-sn-glycerol 3-phosphate in the cytosol. 1-octadec-7-enoyl-sn-glycerol 3-phosphate O-acyltransferase (n-C18:1) (EC 2.3.1.51), encoded by HMPREF1082_RS27700 or HMPREF1082_RS26315.
- CTP + H+ + 1,2-dioctadec-11-enoyl-sn-glycerol 3-phosphate -> CDP-1,2-dioctadec-11-enoylglycerol + Diphosphate in the cytosol. CDP-diacylglycerol synthetase (n-C18:1) (EC 2.7.7.41), encoded by WP_002564423.1 or HMPREF1082_RS22355.
- CDP-1,2-dioctadec-11-enoylglycerol + Glycerol 3-phosphate -> CMP + H+ + Phosphatidylglycerophosphate (dioctadec-11-enoyl, n-C18:1) in the cytosol. Phosphatidylglycerol synthase (n-C18:1) (EC 2.7.8.5), encoded by WP_002589476.1 or HMPREF1082_RS02590 or HMPREF1082_RS20695 or WP_002567517.1.
- CDP-1,2-dioctadec-11-enoylglycerol + L-serine -> CMP + H+ + phosphatidylserine (dioctadec-11-enoyl, n-C18:1) in the cytosol. Phosphatidylserine syntase (n-C18:1) (EC 2.7.8.8), encoded by HMPREF1082_RS04795.
- H+ + phosphatidylserine (dioctadec-11-enoyl, n-C18:1) -> CO2 + phosphatidylethanolamine (dioctadec-11-enoyl, n-C18:1) in the cytosol. Phosphatidylserine decarboxylase (n-C18:1) (EC 4.1.1.65), encoded by HMPREF1082_RS04790 or WP_002589735.1.
- 1-octadec-11-enoyl-sn-glycerol 3-phosphate + H2O -> Glycerol 3-phosphate + H+ + octadecenoate (n-C18:1) in the cytosol. Lysophospholipase L1 (2-acylglycerophosphotidate, n-C18:1) (EC 3.1.1.5), encoded by WP_002590753.1 or HMPREF1082_RS13485.
- fa4coa,Anteiso-C15:0 CoA Anteisopentadecanoyl-CoA + Glycerol 3-phosphate + H+ -> 1-anteisopentadecanoyl-sn-glycerol 3-phosphate (12-methyl-tetradecanoyl, anteiso-C15) + CoA in the cytosol. anteisopentadecanoyl-glycerol-3-phosphate O-acyltransferase (EC 2.3.1.15), encoded by HMPREF1082_RS20605 and HMPREF1082_RS21885.
- 1-anteisopentadecanoyl-sn-glycerol 3-phosphate (12-methyl-tetradecanoyl, anteiso-C15) + fa4coa,Anteiso-C15:0 CoA Anteisopentadecanoyl-CoA -> CoA + H+ + 1,2-dianteisopentadecanoyl-sn-glycerol 3-phosphate (12-methyl-tetradecanoyl, anteiso-C15) in the cytosol. anteisopentadecanoyl-1-acylglycerol-3-phosphate O-acyltransferase (EC 2.3.1.51), encoded by HMPREF1082_RS27700 or HMPREF1082_RS26315.
- CTP + H+ + 1,2-dianteisopentadecanoyl-sn-glycerol 3-phosphate (12-methyl-tetradecanoyl, anteiso-C15) -> CDP-1,2-dianteisopentadecanoylglycerol (12-methyl-tetradecanoyl, anteiso-C15) + Diphosphate in the cytosol. anteisopentadecanoyl-phosphatidate cytidylyltransferase (EC 2.7.7.41), encoded by HMPREF1082_RS22355 or WP_002564423.1.
- CDP-1,2-dianteisopentadecanoylglycerol (12-methyl-tetradecanoyl, anteiso-C15) + Glycerol 3-phosphate -> CMP + H+ + Phosphatidylglycerophosphate (12-methyl-tetradecanoyl, anteiso-C15) in the cytosol. anteisopentadecanoyl-CDPdiacylglycerolsn-glycerol-3-phosphate 3-phosphatidyltransferase (EC 2.7.8.5), encoded by WP_002589476.1 or HMPREF1082_RS02590 or WP_002567517.1 or HMPREF1082_RS20695.
- CDP-1,2-dianteisopentadecanoylglycerol (12-methyl-tetradecanoyl, anteiso-C15) + L-serine -> CMP + H+ + Phosphatidylserine (12-methyl-tetradecanoyl, anteiso-C15) in the cytosol. anteisopentadecanoyl-CDPdiacylglycerol-serine O-phosphatidyltransferase (EC 2.7.8.8), encoded by HMPREF1082_RS04795.
- H+ + Phosphatidylserine (12-methyl-tetradecanoyl, anteiso-C15) -> CO2 + Phosphatidylethanolamine (12-methyl-tetradecanoyl, anteiso-C15) in the cytosol. anteisopentadecanoyl-phosphatidylserine decarboxylase (EC 4.1.1.65), encoded by WP_002589735.1 or HMPREF1082_RS04790.
- fa12coa,Anteiso-C17:0 CoA Anteisoheptadecanoyl-CoA + Glycerol 3-phosphate -> 1-anteisoheptadecanoyl-sn-glycerol 3-phosphate (14-methyl-hexadecanoyl, anteiso-C17) + CoA in the cytosol. anteisoheptadecanoyl-glycerol-3-phosphate O-acyltransferase (EC 2.3.1.15), encoded by HMPREF1082_RS21885 and HMPREF1082_RS20605.
- 1-anteisoheptadecanoyl-sn-glycerol 3-phosphate (14-methyl-hexadecanoyl, anteiso-C17) + fa12coa,Anteiso-C17:0 CoA Anteisoheptadecanoyl-CoA -> CoA + 1,2-dianteisoheptadecanoyl-sn-glycerol 3-phosphate (14-methyl-hexadecanoyl, anteiso-C17) in the cytosol. anteisoheptadecanoyl-1-acylglycerol-3-phosphate O-acyltransferase (EC 2.3.1.51), encoded by HMPREF1082_RS27700 or HMPREF1082_RS26315.